Squalene and cholesterol synthesis in Enterococcus faecalis SF24413
Subsystem of AGORA2 Enterococcus faecalis SF24413, a genome-scale metabolic model of Enterococcus faecalis SF24413, version 2.01. It holds 5 reactions and 5 genes.

- CoA + H+ + Hydroxymethylglutaryl-CoA ⇌ Acetoacetyl-CoA + Acetyl-CoA + H2O in the cytosol. Hydroxymethylglutaryl CoA synthase (EC 2.3.3.10), encoded by UCC_RS09200.
- ATP + (R)-mevalonate → (R)-5-phosphonatomevalonate(3-) + ADP + H+ in the cytosol. Mevalonate Kinase (ATP) Cytosol, encoded by UCC_RS06805.
- (R)-5-phosphonatomevalonate(3-) + ATP → (R)-5-Diphosphomevalonate + ADP in the cytosol. Phosphomevalonate Kinase, Cytosol, encoded by UCC_RS06795.
- (R)-5-Diphosphomevalonate + ATP → ADP + CO2 + Isopentenyl diphosphate + phosphate in the cytosol. Diphosphomevalonate Decarboxylase, Cytosol, encoded by UCC_RS06800.
- Isopentenyl diphosphate ⇌ Dimethylallyl diphosphate in the cytosol. Isopentenyl-Diphosphate D-Isomerase (EC 5.3.3.2), encoded by UCC_RS06790.

Genes: UCC_RS06800, UCC_RS09200, UCC_RS06790, UCC_RS06805, UCC_RS06795